AGORA2 Bradyrhizobium yuanmingense CCBAU 35157: Urea cycle
Organism: Bradyrhizobium yuanmingense CCBAU 35157
7 reactions and 8 genes.

1. N-acetylglutamate synthase, EC 2.3.1.1
   Acetyl-CoA + L-glutamate -> N-acetyl-L-glutamate(2-) + CoA + H+  (cytosol)
   Genes: IC46_RS33465
   MetaNetX MNXR30582

2. Acetylornithine deacetylase, reversible, EC 3.5.1.14, 3.5.1.16
   N(2)-acetyl-L-ornithine + H2O <-> Acetate + Ornithine  (cytosol)
   Genes: IC46_RS19455 or IC46_RS06525 or IC46_RS24980
   MetaNetX MNXR30607

3. ornithine carbamoyltransferase, EC 2.1.3.3
   Carbamoyl phosphate + Ornithine <-> L-citrulline + H+ + phosphate  (cytosol)
   Genes: IC46_RS08450
   MetaNetX MNXR51003

4. N-acetyl-g-glutamyl-phosphate reductase, EC 1.2.1.38
   2-acetamido-5-oxopentanoate + NADP+ + phosphate <-> N-acetyl-L-gamma-glutamyl phosphate(3-) + H+ + NADPH  (cytosol)
   Genes: IC46_RS05655
   MetaNetX MNXR571

5. Arginase, EC 3.5.3.1
   L-arginine + H2O -> Ornithine + Urea  (cytosol)
   Genes: IC46_RS18780
   Rhea 20572; KEGG R00551; MetaNetX MNXR95945

6. L-Glutamate 5-Semialdehyde Dehydratase (Spontaneous)
   L-Glutamate 5-semialdehyde -> 1-Pyrroline-5-carboxylate + H2O + H+  (cytosol)
   Rhea 28237; KEGG R03314; MetaNetX MNXR99897

7. Spermidine Synthase, EC 2.5.1.16
   S-Adenosylmethioninamine + Putrescine -> 5-Methylthioadenosine + H+ + Spermidine  (cytosol)
   Genes: IC46_RS13470
   KEGG R01920; MetaNetX MNXR95860

Genes: IC46_RS33465, IC46_RS19455, IC46_RS06525, IC46_RS24980, IC46_RS05655, IC46_RS18780, IC46_RS08450, IC46_RS13470